Drug metabolism in Streptococcus agalactiae GB00084
Subsystem of AGORA2 Streptococcus agalactiae GB00084, a genome-scale metabolic model of Streptococcus agalactiae GB00084, version 2.01. It holds 174 reactions and 3 genes.

1. 1-hydroxy S-ibuprofen beta-glucuronidase
   1-hydroxy S-ibuprofen-glucuronide + H2O => 1-hydroxy S-ibuprofen + D-glucuronate + H+  (cytosol)
   Genes: 1154899.3.311_56.peg

2. 1-OH-midazolam-glucuronide beta-glucuronidase
   1-OH-midazolam-glucuronide + H2O => 1-OH-midazolam + D-glucuronate  (cytosol)
   Genes: 1154899.3.311_56.peg

3. 2-hydroxy-atorvastatin-acyl-glucuronide beta-glucuronidase
   2-hydroxy-atorvastatin-acyl-glucuronide + H2O => 2-hydroxy-atorvastatin-acid / ortho-hydroxy-atorvastatin acid + D-glucuronate + H+  (cytosol)
   Genes: 1154899.3.311_56.peg

4. 2-hydroxy-atorvastatin-lactone-glucuronide beta-glucuronidase
   2-hydroxy-atorvastatin-lactone-glucuronide + H2O => 2-hydroxy-atorvastatin-lactone / ortho-hydroxy-atorvastatin lactone + D-glucuronate  (cytosol)
   Genes: 1154899.3.311_56.peg

5. 2-hydroxy-S-ibuprofen beta-glucuronidase
   2-hydroxy S-ibuprofen-glucuronide + H2O => 2-hydroxy-S-ibuprofen + D-glucuronate + H+  (cytosol)
   Genes: 1154899.3.311_56.peg

6. 2-Hydroxy Carbamazepine Glucuronide beta-glucuronidase
   2-Hydroxy Carbamazepine Glucuronide + H2O => 2-Hydroxycarbamazepine + D-glucuronate  (cytosol)
   Genes: 1154899.3.311_56.peg

7. 2-Hydroxymetronidazole Glucuronide beta-glucuronidase
   2-Hydroxymetronidazole Glucuronide + H2O => 2-Hydroxymetronidazole + D-glucuronate  (cytosol)
   Genes: 1154899.3.311_56.peg

8. 3-hydroxy S-ibuprofen beta-glucuronidase
   3-hydroxy S-ibuprofen-glucuronide + H2O => 3-hydroxy S-ibuprofen + D-glucuronate + H+  (cytosol)
   Genes: 1154899.3.311_56.peg

9. 3-Hydroxy Carbamazepine Glucuronide beta-glucuronidase
   3-Hydroxy Carbamazepine Glucuronide + H2O => 3-Hydroxycarbamazepine + D-glucuronate  (cytosol)
   Genes: 1154899.3.311_56.peg

10. 3-Hydroxydesloratadine Glucuronide beta-glucuronidase
   3-Hydroxydesloratadine Glucuronide + H2O => 3-Hydroxydesloratadine + D-glucuronate  (cytosol)
   Genes: 1154899.3.311_56.peg

11. 3-Hydroxy N-Desethylamiodarone Glucuronide (3-Hydroxy_MDEA_Glc) (M15) beta-glucuronidase
   3-Hydroxy N-Desethylamiodarone Glucuronide (3-Hydroxy_MDEA_Glc) (M15) + H2O => 3-Hydroxy N-Desethylamiodarone (3-Hydroxy_MDEA) (M8) + D-glucuronate  (cytosol)
   Genes: 1154899.3.311_56.peg

12. 3-Hydroxymorphinan O-Glucuronide beta-glucuronidase
   3-Hydroxymorphinan O-Glucuronide + H2O => 3-Hydroxymorphinan + D-glucuronate  (cytosol)
   Genes: 1154899.3.311_56.peg

13. 4-Dehydroxytempol 1-O-Glucuronide beta-glucuronidase
   4-Dehydroxytempol 1-O-Glucuronide + H2O => 4-Dehydroxytempol + D-glucuronate + H+  (cytosol)
   Genes: 1154899.3.311_56.peg

14. 4-OH-midazolam-glucuronide beta-glucuronidase
   4-OH-midazolam-glucuronide + H2O => 4-OH-midazolam + D-glucuronate  (cytosol)
   Genes: 1154899.3.311_56.peg

15. 4-Hydroxydiclofenac Glucuronide beta-glucuronidase
   4-Hydroxydiclofenac Glucuronide + H2O => 4-Hydroxydiclofenac + D-glucuronate + H+  (cytosol)
   Genes: 1154899.3.311_56.peg

16. 4-Hydroxybenzyl Ketoprofen Glucuronide beta-glucuronidase
   4-Hydroxybenzyl Ketoprofen Glucuronide + H2O => 4-Hydroxybenzyl Ketoprofen + D-glucuronate + H+  (cytosol)
   Genes: 1154899.3.311_56.peg

17. 4-Hydroxy Levamisole Glucuronide beta-glucuronidase
   4-Hydroxy Levamisole Glucuronide + H2O => 4-Hydroxy Levamisole (M1) + D-glucuronate  (cytosol)
   Genes: 1154899.3.311_56.peg

18. 4-Hydroxymethamphetamine Glucuronide beta-glucuronidase
   4-Hydroxymethamphetamine Glucuronide + H2O => 4-Hydroxymethamphetamine + D-glucuronate + H+  (cytosol)
   Genes: 1154899.3.311_56.peg

19. 4-Hydroxypropranolol Glucuronide beta-glucuronidase
   4-Hydroxypropranolol Glucuronide + H2O => 4-Hydroxypropanolol + D-glucuronate  (cytosol)
   Genes: 1154899.3.311_56.peg

20. 4-Hydroxy Triazolam Glucuronide beta-glucuronidase
   4-Hydroxy Triazolam Glucuronide + H2O => 4-Hydroxytriazolam + D-glucuronate  (cytosol)
   Genes: 1154899.3.311_56.peg

21. 4-Hydroxyvoriconazole Glucuronide beta-glucuronidase
   4-Hydroxyvoriconazole Glucuronide + H2O => 4-Hydroxyvoriconazole + D-glucuronate + H+  (cytosol)
   Genes: 1154899.3.311_56.peg

22. 5-hydroxy-fluvastatin-glucuronide beta-glucuronidase
   5-hydroxy-fluvastatin-glucuronide + H2O => 5-hydroxy-fluvastatin + D-glucuronate  (cytosol)
   Genes: 1154899.3.311_56.peg

23. 5-Hydroxy-Sulfapyridine-O-Glucuronide beta-glucuronidase
   5-Hydroxy-Sulfapyridine-O-Glucuronide + H2O => 5-Hydroxy-Sulfapyridine + D-glucuronate + H+  (cytosol)
   Genes: 1154899.3.311_56.peg

24. 6-beta-OH-gliclazide-glucuronide beta-glucuronidase
   6-beta-OH-gliclazide-glucuronide + H2O => 6-beta-OH-gliclazide + D-glucuronate  (cytosol)
   Genes: 1154899.3.311_56.peg

25. 6-hydroxy-fluvastatin-glucuronide beta-glucuronidase
   6-hydroxy-fluvastatin-glucuronide + H2O => 6-hydroxy-fluvastatin + D-glucuronate  (cytosol)
   Genes: 1154899.3.311_56.peg

26. 7-beta-OH-gliclazide beta-glucuronidase
   7-beta-OH-gliclazide-glucuronide + H2O => 7-beta-OH-gliclazide + D-glucuronate  (cytosol)
   Genes: 1154899.3.311_56.peg

27. 7-hydroxy-Efavirenz Glucuronide beta-glucuronidase
   7-hydroxy-Efavirenz Glucuronide + H2O => 7-hydroxy-Efavirenz + D-glucuronate + H+  (cytosol)
   Genes: 1154899.3.311_56.peg

28. 8 14-Dihydroxyefavirenz Glucuronide beta-glucuronidase
   8,14-Dihydroxyefavirenz Glucuronide + H2O => 8,14-Dihydroxyefavirenz + D-glucuronate + H+  (cytosol)
   Genes: 1154899.3.311_56.peg

29. 8-hydroxy-Efavirenz Glucuronide beta-glucuronidase
   8-hydroxy-Efavirenz Glucuronide + H2O => 8-hydroxy-Efavirenz + D-glucuronate + H+  (cytosol)
   Genes: 1154899.3.311_56.peg

30. Acetaminophen glucuronide beta-glucuronidase
   Acetaminophen glucuronide + H2O => acetaminophen/ paracetamol + D-glucuronate  (cytosol)
   Genes: 1154899.3.311_56.peg

31. Acetaminophen Glucuronide beta-glucuronidase
   Acetaminophen Glucuronide + H2O => acetaminophen/ paracetamol + D-glucuronate  (cytosol)
   Genes: 1154899.3.311_56.peg

32. Acetyl 4-Aminobenzoylglycine Glucuronide beta-glucuronidase
   Acetyl 4-Aminobenzoylglycine Glucuronide + H2O => Acetyl 4-Aminobenzoylglycine + D-glucuronate  (cytosol)
   Genes: 1154899.3.311_56.peg

33. 4-Hydroxyalprazolam Glucuronide beta-glucuronidase
   4-Hydroxyalprazolam Glucuronide + H2O => 4-Hydroxyalprazolam + D-glucuronate  (cytosol)
   Genes: 1154899.3.311_56.peg

34. Alpha-Hydroxyalprazolam Glucuronide beta-glucuronidase
   Alpha-Hydroxyalprazolam Glucuronide + H2O => Alpha-Hydroxyalprazolam + D-glucuronate  (cytosol)
   Genes: 1154899.3.311_56.peg

35. Desmethylalfentanil Glucuronide (AM14 Glucuronide) beta-glucuronidase
   Desmethylalfentanil Glucuronide (AM14 Glucuronide) + H2O => Desmethylalfentanil (AM14) + D-glucuronate + H+  (cytosol)
   Genes: 1154899.3.311_56.peg

36. AM1c-glucuronide (cyclosporine) beta-glucuronidase
   AM1c-glucuronide (cyclosporine) + H2O => AM1c (cyclosporine) + D-glucuronate  (cytosol)
   Genes: 1154899.3.311_56.peg

37. N-(4-Hydroxyphenyl)Propanamide Glucuronide (AM5 Glucuronide) beta-glucuronidase
   N-(4-Hydroxyphenyl)Propanamide Glucuronide (AM5 Glucuronide) + H2O => N-(4-Hydroxyphenyl)Propanamide (AM5) + D-glucuronate + H+  (cytosol)
   Genes: 1154899.3.311_56.peg

38. Desmethylnoralfentanil Glucuronide (AM6 Glucuronide) beta-glucuronidase
   Desmethylnoralfentanil Glucuronide (AM6 Glucuronide) + H2O => Desmethylnoralfentanil (AM6) + D-glucuronate + H+  (cytosol)
   Genes: 1154899.3.311_56.peg

39. Carboxylamiodarone Glucuronide (M19) beta-glucuronidase
   Carboxylamiodarone Glucuronide (M19) + H2O => Carboxylamiodarone (M12) + D-glucuronate + H+  (cytosol)
   Genes: 1154899.3.311_56.peg

40. Amiodarone Glucuronide (M16) beta-glucuronidase
   Amiodarone Glucuronide (M16) + H2O => Amiodarone + D-glucuronate + H+  (cytosol)
   Genes: 1154899.3.311_56.peg

41. Amantadine M6 Glucuronide beta-glucuronidase
   Amantadine M6 Glucuronide + H2O => Oxidation Product Of M3 M6 + D-glucuronate  (cytosol)
   Genes: 1154899.3.311_56.peg

42. 4-Aminobenzoylglycine Glucuronide beta-glucuronidase
   4-Aminobenzoylglycine Glucuronide + H2O => 4-Aminobenzoylglycine + D-glucuronate  (cytosol)
   Genes: 1154899.3.311_56.peg

43. atorvastatin-acyl-glucuronide / G2 beta-glucuronidase
   atorvastatin-acyl-glucuronide / G2 => atorvastatin-lactone + D-glucuronate  (cytosol)
   Genes: 1154899.3.311_56.peg

44. atorvastatin-ether-glucuronide -G1 beta-glucuronidase
   atorvastatin-ether-glucuronide -G1 + 2 H2O => atorvastatin-acid + 2 D-glucuronate  (cytosol)
   Genes: 1154899.3.311_56.peg

45. atorvastatin-lactone-ether-glucuronide / G3 beta-glucuronidase
   atorvastatin-lactone-ether-glucuronide / G3 + H2O => atorvastatin-lactone + D-glucuronate  (cytosol)
   Genes: 1154899.3.311_56.peg

46. Bis-(P-Hydroxy-Phenyl)-Pyridyl-2-Methane Glucuronide beta-glucuronidase
   Bis-(P-Hydroxy-Phenyl)-Pyridyl-2-Methane Glucuronide + H2O => (Bis-(P-Hydroxyphenyl)-Pyridyl-2-Methane + D-glucuronate + H+  (cytosol)
   Genes: 1154899.3.311_56.peg

47. BILR M10 beta-glucuronidase
   BILR M10 + H2O => BILR 355 + D-glucuronate + H+  (cytosol)
   Genes: 1154899.3.311_56.peg

48. BILR M12 beta-glucuronidase
   BILR M12 + H2O => BILR M7 + D-glucuronate + H+  (cytosol)
   Genes: 1154899.3.311_56.peg

49. BILR M15 beta-glucuronidase
   BILR M15 + H2O => BILR M14 + D-glucuronate + H+  (cytosol)
   Genes: 1154899.3.311_56.peg

50. BILR M16 beta-glucuronidase
   BILR M16 + H2O => BILR 355 + D-glucuronate + H+  (cytosol)
   Genes: 1154899.3.311_56.peg

51. Bosentan Glucuronide beta-glucuronidase
   Bosentan Glucuronide + H2O => Bosentan + D-glucuronate + H+  (cytosol)
   Genes: 1154899.3.311_56.peg

52. Benzoic Acid Glucuronide beta-glucuronidase
   Benzoic Acid Glucuronide + H2O => benzoate + D-glucuronate + H+  (cytosol)
   Genes: 1154899.3.311_56.peg

53. S-carboxy ibuprofen beta-glucuronidase
   S-carboxy ibuprofen glucuronide + H2O => S-carboxy ibuprofen + D-glucuronate + H+  (cytosol)
   Genes: 1154899.3.311_56.peg

54. Carbamazepine Glucuronide beta-glucuronidase
   Carbamazepine Glucuronide + H2O => Carbamazepine + D-glucuronate  (cytosol)
   Genes: 1154899.3.311_56.peg

55. CD6168 Glucuronide beta-glucuronidase
   CD6168 Glucuronide + H2O => CD6168 + D-glucuronate + 2 H+  (cytosol)
   Genes: 1154899.3.311_56.peg

56. Chloramphenicol 3-Glucuronide beta-glucuronidase
   Chloramphenicol 3-Glucuronide + H2O => Chloramphenicol + D-glucuronate  (cytosol)
   Genes: 1154899.3.311_56.peg

57. Chloramphenicol Microbiota nitroreduction
   Chloramphenicol + H+ + NADPH <=> H2O + NADP+ + Nitrosochloramphenicol  (cytosol)
   Genes: 1154899.3.1849.peg

58. Carboxycelecoxib Glucuronide beta-glucuronidase
   Carboxycelecoxib Glucuronide + H2O => Carboxycelecoxib + D-glucuronate + H+  (cytosol)
   Genes: 1154899.3.311_56.peg

59. Celecoxib Glucuronide beta-glucuronidase
   Celecoxib Glucuronide + H2O => Celecoxib + D-glucuronate  (cytosol)
   Genes: 1154899.3.311_56.peg

60. Clopidogrel Acyl-Beta-D-Glucuronide beta-glucuronidase
   Clopidogrel Acyl-Beta-D-Glucuronide + H2O => Clopidogrel Carboxylic Acid + D-glucuronate  (cytosol)
   Genes: 1154899.3.311_56.peg

61. cerivastatin-M1-glucuronide beta-glucuronidase
   cerivastatin-M1-glucuronide + H2O => cerivastatin-M1 + D-glucuronate  (cytosol)
   Genes: 1154899.3.311_56.peg

62. cerivastatin-M23-glucuronide beta-glucuronidase
   cerivastatin-M23-glucuronide + H2O => cerivastatin-M23 + D-glucuronate  (cytosol)
   Genes: 1154899.3.311_56.peg

63. Clonazepam Microbiota nitroreduction
   Clonazepam + 3 H+ + 3 NADPH <=> 7-Aminoclonazepam + 2 H2O + 3 NADP+  (cytosol)
   Genes: 1154899.3.1849.peg

64. Deaminated Amiodarone Glucuronide (M14) beta-glucuronidase
   Deaminated Amiodarone Glucuronide (M14) + H2O => Deaminated Amiodarone (M5) + D-glucuronate  (cytosol)
   Genes: 1154899.3.311_56.peg

65. Diclofenac Acyl Glucuronide beta-glucuronidase
   Diclofenac Acyl Glucuronide + H2O => Diclofenac + D-glucuronate + H+  (cytosol)
   Genes: 1154899.3.311_56.peg

66. Di-N-Desethylamiodarone Glucuronide Conjugate (DDEA_Glc) beta-glucuronidase
   Di-N-Desethylamiodarone Glucuronide Conjugate (DDEA_Glc) + H2O => Di-N-Desethylamiodarone (DDEA) + D-glucuronate  (cytosol)
   Genes: 1154899.3.311_56.peg

67. Desmethylastemozole Glucuronide beta-glucuronidase
   Desmethylastemozole Glucuronide + H2O => Desmethylastemizole + D-glucuronate  (cytosol)
   Genes: 1154899.3.311_56.peg

68. Cytidine Deaminase (Gemcitabine)
   Gemcitabine + H2O + H+ => 2,2-Difluorodeoxyuridine + Ammonium  (cytosol)
   Genes: 1154899.3.84.peg

69. Digoxin 16-Glucuronide beta-glucuronidase
   Digoxin 16-Glucuronide + H2O => Digoxin + D-glucuronate + H+  (cytosol)
   Genes: 1154899.3.311_56.peg

70. Deleobuvir Glucuronide beta-glucuronidase
   Deleobuvir Glucuronide + H2O => Deleobuvir + D-glucuronate + 2 H+  (cytosol)
   Genes: 1154899.3.311_56.peg

71. Donepezil Metabolite M11 beta-glucuronidase
   Donepezil Metabolite M11 + H2O => 6-O-Desmethyldonepezil + D-glucuronate  (cytosol)
   Genes: 1154899.3.311_56.peg

72. Donepezil Metabolite M12 beta-glucuronidase
   Donepezil Metabolite M12 + H2O => 5-O-Desmethyl Donepezil + D-glucuronate  (cytosol)
   Genes: 1154899.3.311_56.peg

73. Donepezil Metabolite M13 beta-glucuronidase
   Donepezil Metabolite M13 + H2O => Donepezil Metabolite M9 + D-glucuronate  (cytosol)
   Genes: 1154899.3.311_56.peg

74. Donepezil Metabolite M14 beta-glucuronidase
   Donepezil Metabolite M14 + H2O => Donepezil Metabolite M9 + D-glucuronate  (cytosol)
   Genes: 1154899.3.311_56.peg

75. Etravarine Dihydroxylated Glucuronide beta-glucuronidase
   Etravarine Dihydroxylated Glucuronide + H2O => Etravarine Dihydroxylated (M4, M5, M6) + D-glucuronate + H+  (cytosol)
   Genes: 1154899.3.311_56.peg

76. Dihydroxyvoriconazole Glucuronide beta-glucuronidase
   Dihydroxyvoriconazole Glucuronide + H2O => Dihydroxyvoriconazole + D-glucuronate + H+  (cytosol)
   Genes: 1154899.3.311_56.peg

77. Dextrorphan O-Glucuronide beta-glucuronidase
   Dextrorphan O-Glucuronide + H2O => Dextrorphan + D-glucuronate + H+  (cytosol)
   Genes: 1154899.3.311_56.peg

78. Efavirenz Glucuronide beta-glucuronidase
   Efavirenz Glucuronide + H2O => Efavirenz + D-glucuronate + H+  (cytosol)
   Genes: 1154899.3.311_56.peg

79. Eltrombopag Glucuronide (M2) beta-glucuronidase
   Eltrombopag Glucuronide (M2) + H2O => Eltrombopag + D-glucuronate + H+  (cytosol)
   Genes: 1154899.3.311_56.peg

80. Eltrombopag M4 (Glucuronide Conjugate) beta-glucuronidase
   Eltrombopag M4 (Glucuronide Conjugate) + H2O => D-glucuronate + H+ + Sb_Y (Intermediate Of M4)  (cytosol)
   Genes: 1154899.3.311_56.peg

81. Estradiol-17-glucuronide beta-glucuronidase
   17beta-estradiol 3-glucosiduronic acid + H2O => Estradiol c + D-glucuronate + H+  (cytosol)
   Genes: 1154899.3.311_56.peg

82. Estriol-16-glucuronide beta-glucuronidase
   16-Glucuronide-estriol + H2O => Estriol c + D-glucuronate + H+  (cytosol)
   Genes: 1154899.3.311_56.peg

83. Estrone-3-glucuronide beta-glucuronidase
   estrone 3-glucosiduronic acid + H2O => Estrone cytosol + D-glucuronate + H+  (cytosol)
   Genes: 1154899.3.311_56.peg

84. Ezetimibe Glucuronide beta-glucuronidase
   Ezetimibe Glucuronide + H2O => Ezetimibe + D-glucuronate  (cytosol)
   Genes: 1154899.3.311_56.peg

85. fluvstatin-glucuronide beta-glucuronidase
   fluvstatin-glucuronide + H2O => fluvastatin + D-glucuronate  (cytosol)
   Genes: 1154899.3.311_56.peg

86. des-isopropyl-dihydro-fluvastatin-tetranor-glucuronide beta-glucuronidase
   des-isopropyl-dihydro-fluvastatin-tetranor-glucuronide + H2O => des-isopropyl-dihydro-fluvastatin-tetranor + D-glucuronate  (cytosol)
   Genes: 1154899.3.311_56.peg

87. Galantamine Glucuronide beta-glucuronidase
   Galantamine Glucuronide + H2O => D-glucuronate + Galantamine  (cytosol)
   Genes: 1154899.3.311_56.peg

88. Gemfibrozil 1-O-Beta-Glucuronide beta-glucuronidase
   Gemfibrozil 1-O-Beta-Glucuronide + H2O => D-glucuronate + Gemfibrozil + H+  (cytosol)
   Genes: 1154899.3.311_56.peg

89. M3 Glucuronide beta-glucuronidase
   M3 Glucuronide + H2O => D-glucuronate + Gemfibrozil M3 (Benzoic Acid Metabolite) + H+  (cytosol)
   Genes: 1154899.3.311_56.peg

90. M2 Glucuronide beta-glucuronidase
   M2 Glucuronide + H2O => D-glucuronate + Gemfibrozil M2 (Benzyl Alcohol Metabolite) + H+  (cytosol)
   Genes: 1154899.3.311_56.peg

91. M1 Glucuronide beta-glucuronidase
   M1 Glucuronide + H2O => D-glucuronate + Gemfibrozil M1 (4-Ring Hydroxylated Metabolite) + H+  (cytosol)
   Genes: 1154899.3.311_56.peg

92. glucuronide-thiomethyl-acetaminophen conjugate beta-glucuronidase
   glucuronide-thiomethyl-acetaminophen conjugate + H2O => D-glucuronate + thiomethyl-conjugate-acetaminophen  (cytosol)
   Genes: 1154899.3.311_56.peg

93. Hesperetin 3 7-Diglucuronide beta-glucuronidase
   H2O + Hesperetin 3,7-Diglucuronide => D-glucuronate + Hesperetin 7-O-Glucuronide (Aglycone Of Hesperidin)  (cytosol)
   Genes: 1154899.3.311_56.peg

94. Hesperetin 7-O-Glucuronide (Aglycone Of Hesperidin) beta-glucuronidase
   H2O + Hesperetin 7-O-Glucuronide (Aglycone Of Hesperidin) => D-glucuronate + Hesperetin  (cytosol)
   Genes: 1154899.3.311_56.peg

95. Hesperetin 3 7-Diglucuronide beta-glucuronidase
   H2O + Hesperetin 3,7-Diglucuronide => D-glucuronate + Hesperetin 3-O-Glucuronide (Aglycone Of Hesperidin)  (cytosol)
   Genes: 1154899.3.311_56.peg

96. Hesperetin 3-O-Glucuronide (Aglycone Of Hesperidin) beta-glucuronidase
   H2O + Hesperetin 3-O-Glucuronide (Aglycone Of Hesperidin) => D-glucuronate + Hesperetin  (cytosol)
   Genes: 1154899.3.311_56.peg

97. Hesperetin 3-O-Glucuronide 7-Sulfate beta-glucuronidase
   H2O + Hesperetin 3-O-Glucuronide 7-Sulfate => D-glucuronate + H+ + Hesperetin 7-O-Sulfate  (cytosol)
   Genes: 1154899.3.311_56.peg

98. Hesperetin 7-O-Glucuronide 3-Sulfate beta-glucuronidase
   H2O + Hesperetin 7-O-Glucuronide 3-Sulfate => D-glucuronate + H+ + Hesperetin 3-O-Sulfate  (cytosol)
   Genes: 1154899.3.311_56.peg

99. ibuprofen acyl glucuronide beta-glucuronidase
   H2O + ibuprofen acyl glucuronide => D-glucuronate + H+ + ibuprofen-S  (cytosol)
   Genes: 1154899.3.311_56.peg

100. Indomethacin Glucuronide beta-glucuronidase
   H2O + Indomethacin Glucuronide => D-glucuronate + H+ + Indomethacin  (cytosol)
   Genes: 1154899.3.311_56.peg

101. Indanyl Glucuronide M1 beta-glucuronidase
   H2O + Indanyl Glucuronide M1 => D-glucuronate + H+ + Indinavir  (cytosol)
   Genes: 1154899.3.311_56.peg

102. Isosorbide 5-Mononitrate 2-Beta-D-Glucuronide beta-glucuronidase
   H2O + Isosorbide 5-Mononitrate 2-Beta-D-Glucuronide => D-glucuronate + Isosorbide 5-Mononitrate  (cytosol)
   Genes: 1154899.3.311_56.peg

103. Ketoprofen Glucuronide beta-glucuronidase
   H2O + Ketoprofen Glucuronide => D-glucuronate + H+ + Ketoprofen (2-(3-Benzoylphenyl)Propionic Acid)  (cytosol)
   Genes: 1154899.3.311_56.peg

104. Losartan-N1-glucuronide beta-glucuronidase
   H2O + Losartan-N1-glucuronide => D-glucuronate + H+ + Losartan  (cytosol)
   Genes: 1154899.3.311_56.peg

105. Losartan-M4 (glucuronide derivative) beta-glucuronidase
   H2O + Losartan-M4 (glucuronide derivative) => D-glucuronate + H+ + Losartan-E3174/ losartan-M6  (cytosol)
   Genes: 1154899.3.311_56.peg

106. Losartan-N2-glucuronide / Losartan-M7 beta-glucuronidase
   H2O + Losartan-N2-glucuronide / Losartan-M7 => D-glucuronate + H+ + Losartan  (cytosol)
   Genes: 1154899.3.311_56.peg

107. Midazolam-glucuronide beta-glucuronidase
   H2O + Midazolam-Glucuronide => D-glucuronate + H+ + Midazolam  (cytosol)
   Genes: 1154899.3.311_56.peg

108. Midazolam Glucuronide beta-glucuronidase
   H2O + Midazolam Glucuronide => D-glucuronate + Midazolam  (cytosol)
   Genes: 1154899.3.311_56.peg

109. Misonidazole Glucuronide beta-glucuronidase
   H2O + Misonidazole Glucuronide => D-glucuronate + Misonidazole  (cytosol)
   Genes: 1154899.3.311_56.peg

110. Morphine 3-Glucuronide beta-glucuronidase
   H2O + Morphine 3-Glucuronide => D-glucuronate + H+ + Morphine  (cytosol)
   Genes: 1154899.3.311_56.peg

111. Morphine 6-Glucuronide beta-glucuronidase
   H2O + Morphine 6-Glucuronide => D-glucuronate + H+ + Morphine  (cytosol)
   Genes: 1154899.3.311_56.peg

112. Metronidazole Beta-D-Glucuronide beta-glucuronidase
   H2O + Metronidazole Beta-D-Glucuronide => D-glucuronate + Metronidazole  (cytosol)
   Genes: 1154899.3.311_56.peg

113. Nisoldipine (M5) Glucuronide beta-glucuronidase
   H2O + Nisoldipine (M5) Glucuronide => D-glucuronate + H+ + Nisoldipine (M5)  (cytosol)
   Genes: 1154899.3.311_56.peg

114. Norverapamil Glucuronide beta-glucuronidase
   H2O + H+ + Norverapamil Glucuronide => D-glucuronate + Norverapamil  (cytosol)
   Genes: 1154899.3.311_56.peg

115. Nitrazepam Microbiota nitroreduction
   3 H+ + 3 NADPH + Nitrazepam, Benzalin, Neozepam <=> 7-Amino Nitrozepam + 2 H2O + 3 NADP+  (cytosol)
   Genes: 1154899.3.1849.peg

116. N-Hydroxylated Phenacetin Glucuronide beta-glucuronidase
   N-Hydroxylated Phenacetin Glucuronide + H2O => N-Hydroxylated Phenacetin + D-glucuronate  (cytosol)
   Genes: 1154899.3.311_56.peg

117. O-Desmethylepigalantamine Glucuronide beta-glucuronidase
   H2O + O-Desmethylepigalantamine Glucuronide => D-glucuronate + O-Desmethylepigalantamine  (cytosol)
   Genes: 1154899.3.311_56.peg

118. O-Desmethylgalantamine Glucuronide beta-glucuronidase
   H2O + O-Desmethylgalantamine Glucuronide => D-glucuronate + O-Desmethylgalantamine  (cytosol)
   Genes: 1154899.3.311_56.peg

119. Etravarine Monohydroxylated Glucuronide (M7) beta-glucuronidase
   H2O + Etravarine Monohydroxylated Glucuronide (M7) => D-glucuronate + H+ + Etravarine Monohydroxylated (M1, M2, M3)  (cytosol)
   Genes: 1154899.3.311_56.peg

120. Phenobarbital O-Glucuronide beta-glucuronidase
   H2O + Phenobarbital O-Glucuronide => D-glucuronate + P-Hydroxyphenobarbital  (cytosol)
   Genes: 1154899.3.311_56.peg

121. 3-(3-Hydroxyphenyl)Propionate Glucuronide beta-glucuronidase
   H2O + 3-(3-Hydroxyphenyl)Propionate Glucuronide => D-glucuronate + p-hydroxyphenylpropionic acid  (cytosol)
   Genes: 1154899.3.311_56.peg

122. Phenacetin Glucuronide beta-glucuronidase
   H2O + Phenacetin Glucuronide => N-Hydroxylated Phenacetin + D-glucuronate  (cytosol)
   Genes: 1154899.3.311_56.peg

123. Probenecid Acyl Beta-D-Glucuronide beta-glucuronidase
   H2O + Probenecid Acyl Beta-D-Glucuronide => D-glucuronate + H+ + Probenecid  (cytosol)
   Genes: 1154899.3.311_56.peg

124. Prontosil Glucuronide beta-glucuronidase
   H2O + Prontosil Glucuronide => D-glucuronate + Prontosil  (cytosol)
   Genes: 1154899.3.311_56.peg

125. Propranolol Glucuronide beta-glucuronidase
   H2O + Propranolol Glucuronide => D-glucuronate + Propranolol  (cytosol)
   Genes: 1154899.3.311_56.peg

126. Paroxetine Mii Glucuronide beta-glucuronidase
   H2O + Paroxetine Mii Glucuronide => D-glucuronate + H+ + Paroxetine Mii  (cytosol)
   Genes: 1154899.3.311_56.peg

127. Paroxetine Mi Glucuronide beta-glucuronidase
   H2O + Paroxetine Mi Glucuronide => D-glucuronate + H+ + Paroxetine Mi  (cytosol)
   Genes: 1154899.3.311_56.peg

128. pitavastatin-glucuronide beta-glucuronidase
   2 H2O + pitavastatin-glucuronide => 2 D-glucuronate + 2 H+ + pitavastatin  (cytosol)
   Genes: 1154899.3.311_56.peg

129. pravastatin glucuronide beta-glucuronidase
   H2O + pravastatin glucuronide => D-glucuronate + pravastatin  (cytosol)
   Genes: 1154899.3.311_56.peg

130. Lactam N-Glucuronide Of R406 beta-glucuronidase
   H2O + Lactam N-Glucuronide Of R406 => D-glucuronate + H+ + R406  (cytosol)
   Genes: 1154899.3.311_56.peg

131. Glucuronide R529 beta-glucuronidase
   H2O + Glucuronide R529 => D-glucuronate + H+ + R529  (cytosol)
   Genes: 1154899.3.311_56.peg

132. Regorafenib-glucuronide beta-glucuronidase
   H2O + regorafenib-N-ß-glucuronide => D-glucuronate + H+ + Regorafenib  (cytosol)
   Genes: 1154899.3.311_56.peg

133. Repaglinide Acyl-Beta-D-Glucuronide beta-glucuronidase
   H2O + Repaglinide Acyl-Beta-D-Glucuronide => D-glucuronate + H+ + Repaglinide  (cytosol)
   Genes: 1154899.3.311_56.peg

134. SKF 104557 Carbamyl Glucuronide beta-glucuronidase
   H2O + SKF 104557 Carbamyl Glucuronide => CO2 + D-glucuronate + H+ + SKF 104557 (N-Despropyl Ropinirole)  (cytosol)
   Genes: 1154899.3.311_56.peg

135. SKF 96990 Glucuronide beta-glucuronidase
   H2O + SKF 96990 Glucuronide => D-glucuronate + SKF 96990  (cytosol)
   Genes: 1154899.3.311_56.peg

136. SKF 89124 Glucuronide beta-glucuronidase
   H2O + SKF 89124 Glucuronide => D-glucuronate + Hydroxy Ropinirole  (cytosol)
   Genes: 1154899.3.311_56.peg

137. rosuvastatin-glucuronide beta-glucuronidase
   2 H2O + rosuvastatin-glucuronide => 2 D-glucuronate + 2 H+ + rosuvastatin  (cytosol)
   Genes: 1154899.3.311_56.peg

138. R-6-Hydroxywarfarin Glucuronate beta-glucuronidase
   R-6-Hydroxywarfarin Glucuronate + H2O => R-6-Hydroxywarfarin + D-glucuronate + 2 H+  (cytosol)
   Genes: 1154899.3.311_56.peg

139. R-7-Hydroxy Warfarin Glucuronate beta-glucuronidase
   R-7-Hydroxy Warfarin Glucuronate + H2O => R-7-Hydroxywarfarin + D-glucuronate + 2 H+  (cytosol)
   Genes: 1154899.3.311_56.peg

140. R-8-Hydroxywarfarin Glucuronate beta-glucuronidase
   R-8-Hydroxywarfarin Glucuronate + H2O => R-8-Hydroxywarfarin + D-glucuronate + 2 H+  (cytosol)
   Genes: 1154899.3.311_56.peg

141. SCH 488128 beta-glucuronidase
   H2O + SCH 488128 => Ezetimibe + D-glucuronate  (cytosol)
   Genes: 1154899.3.311_56.peg

142. SCH 57871 Glucuronide beta-glucuronidase
   H2O + SCH 57871 Glucuronide => D-glucuronate + SCH 57871  (cytosol)
   Genes: 1154899.3.311_56.peg

143. Nw 1689 Acyl Glucuronide beta-glucuronidase
   H2O + Nw 1689 Acyl Glucuronide => D-glucuronate + H+ + Nw 1689 (N-Dealkylated Safinamide)  (cytosol)
   Genes: 1154899.3.311_56.peg

144. Sulfathiazole Glucuronide beta-glucuronidase
   H2O + Sulfathiazole Glucuronide => D-glucuronate + Sulfathiazole  (cytosol)
   Genes: 1154899.3.311_56.peg

145. simvastatin-acyl-glucuronide beta-glucuronidase
   H2O + simvastatin-acyl-glucuronide => D-glucuronate + H+ + simvastatin dihydroxy acid form  (cytosol)
   Genes: 1154899.3.311_56.peg

146. 2-Sulfamoylacetylphenol Glucuronide beta-glucuronidase
   H2O + 2-Sulfamoylacetylphenol Glucuronide => D-glucuronate + H+ + 2-Sulfamoylacetylphenol  (cytosol)
   Genes: 1154899.3.311_56.peg

147. SN38 glucuronide beta-glucuronidase
   H2O + SN38 glucuronide => D-glucuronate + H+ + SN-38  (cytosol)
   Genes: 1154899.3.311_56.peg

148. Sulfinpyrazone Glucuronide beta-glucuronidase
   H2O + Sulfinpyrazone Glucuronide => D-glucuronate + Sulfinpyrazone  (cytosol)
   Genes: 1154899.3.311_56.peg

149. Sulfinpyrazone Sulfone Glucuronide beta-glucuronidase
   H2O + Sulfinpyrazone Sulfone Glucuronide => D-glucuronate + Sulfinpyrazone Sulfone  (cytosol)
   Genes: 1154899.3.311_56.peg

150. Sitagliptin M3 (Ether Glucuronide Conjugate Of A Hydroxylated Derivative) beta-glucuronidase
   H2O + Sitagliptin M3 (Ether Glucuronide Conjugate Of A Hydroxylated Derivative) => D-glucuronate + Sitagliptin  (cytosol)
   Genes: 1154899.3.311_56.peg

151. Sitagliptin M4 (N-Carbomyl Glucuronide Conjugate) beta-glucuronidase
   H2O + H+ + Sitagliptin M4 (N-Carbomyl Glucuronide Conjugate) => CO2 + D-glucuronate + Sitagliptin  (cytosol)
   Genes: 1154899.3.311_56.peg

152. S-4-Hydroxywarfarin Glucuronate beta-glucuronidase
   S-4-Hydroxywarfarin Glucuronate + H2O => S-4-Hydroxywarfarin + D-glucuronate + 2 H+  (cytosol)
   Genes: 1154899.3.311_56.peg

153. S-6-Hydroxywarfarin Glucuronate beta-glucuronidase
   S-6-Hydroxywarfarin Glucuronate + H2O => S-6-Hydroxywarfarin + D-glucuronate + 2 H+  (cytosol)
   Genes: 1154899.3.311_56.peg

154. N-(2-Methyl-3-Chlorophenyl)-Anthranilic Acid beta-glucuronidase
   H2O + N-(2-Methyl-3-Chlorophenyl)-Anthranilic Acid => D-glucuronate + H+ + Tolfenamic Acid  (cytosol)
   Genes: 1154899.3.311_56.peg

155. Troglitazone Glucuronide beta-glucuronidase
   H2O + Troglitazone Glucuronide => D-glucuronate + Troglitazone  (cytosol)
   Genes: 1154899.3.311_56.peg

156. N-(2-Hydroxymethyl-3-Chlorophenyl)-Anthranilic Acid beta-glucuronidase
   H2O + N-(2-Hydroxymethyl-3-Chlorophenyl)-Anthranilic Acid => D-glucuronate + H+ + Tolfenamic Acid 2  (cytosol)
   Genes: 1154899.3.311_56.peg

157. N-(2-Hydroxymethyl-3-Chloro-4-Hydroxyphenyl)-Anthranilic Acid beta-glucuronidase
   H2O + N-(2-Hydroxymethyl-3-Chloro-4-Hydroxyphenyl)-Anthranilic Acid => D-glucuronate + H+ + Tolfenamic Acid 2A  (cytosol)
   Genes: 1154899.3.311_56.peg

158. N-(2-Formyl-3-Chlorophenyl) Anthranilic Acid beta-glucuronidase
   H2O + N-(2-Formyl-3-Chlorophenyl) Anthranilic Acid => D-glucuronate + H+ + Tolfenamic Acid 3  (cytosol)
   Genes: 1154899.3.311_56.peg

159. Tolfenamic Acid M4A beta-glucuronidase
   H2O + Tolfenamic Acid M4A => D-glucuronate + H+ + Tolfenamic Acid 1A  (cytosol)
   Genes: 1154899.3.311_56.peg

160. N-(2-Methyl-3- Chloro-4-Hydroxyphenyl)-Anthranilic Acid beta-glucuronidase
   H2O + N-(2-Methyl-3- Chloro-4-Hydroxyphenyl)-Anthranilic Acid => D-glucuronate + H+ + Tolfenamic Acid 1A  (cytosol)
   Genes: 1154899.3.311_56.peg

161. Tolfenamic Acid M5A beta-glucuronidase
   H2O + Tolfenamic Acid M5A => D-glucuronate + Tolfenamic Acid 1B  (cytosol)
   Genes: 1154899.3.311_56.peg

162. Tolfenamic Acid M5B beta-glucuronidase
   H2O + Tolfenamic Acid M5B => D-glucuronate + N-(2-Methyl-3-Chloro-5-Hydroxyphenyl)-Anthranilic Acid  (cytosol)
   Genes: 1154899.3.311_56.peg

163. N-(2-Methyl-3-Chloro-5-Hydroxyphenyl)-Anthranilic Acid beta-glucuronidase
   H2O + N-(2-Methyl-3-Chloro-5-Hydroxyphenyl)-Anthranilic Acid => D-glucuronate + H+ + Tolfenamic Acid 1B  (cytosol)
   Genes: 1154899.3.311_56.peg

164. N-(2-Carboxy-3-Chlorophenyl)-Anthranilic Acid beta-glucuronidase
   H2O + N-(2-Carboxy-3-Chlorophenyl)-Anthranilic Acid => D-glucuronate + H+ + Tolfenamic Acid 4  (cytosol)
   Genes: 1154899.3.311_56.peg

165. N-(2-Methyl-3-Chloro-4-Metoxyphenyl)-Anthranilic Acid beta-glucuronidase
   H2O + N-(2-Methyl-3-Chloro-4-Metoxyphenyl)-Anthranilic Acid => D-glucuronate + H+ + Tolfenamic Acid 1X  (cytosol)
   Genes: 1154899.3.311_56.peg

166. Telmisartan Glucuronide beta-glucuronidase
   H2O + Telmisartan Glucuronide => D-glucuronate + H+ + Telmisartan  (cytosol)
   Genes: 1154899.3.311_56.peg

167. Tolcapone N-Acetyl Amino Glucuronide beta-glucuronidase
   H2O + Tolcapone N-Acetyl Amino Glucuronide => D-glucuronate + Tolcapone N-Acetyl Amino Metabolite  (cytosol)
   Genes: 1154899.3.311_56.peg

168. Tolcapone Amine Glucuronide beta-glucuronidase
   H2O + Tolcapone Amine Glucuronide => D-glucuronate + Tolcapone Amine Derivative  (cytosol)
   Genes: 1154899.3.311_56.peg

169. Tolcapone 3-Beta-D-Glucuronide beta-glucuronidase
   H2O + Tolcapone 3-Beta-D-Glucuronide => D-glucuronate + Tolcapone  (cytosol)
   Genes: 1154899.3.311_56.peg

170. Tempol 1-O-Glucuronide And 4-O-Glucoside beta-glucuronidase
   H2O + Tempol 1-O-Glucuronide And 4-O-Glucoside => D-glucuronate + H+ + Tempol 4-O-Glucoside  (cytosol)
   Genes: 1154899.3.311_56.peg

171. Tempol 4-O-Glucuronide beta-glucuronidase
   H2O + Tempol 4-O-Glucuronide => D-glucuronate + H+ + Tempol Hydroxylamine  (cytosol)
   Genes: 1154899.3.311_56.peg

172. thiomethyl-sulphoxide-acetaminophen-glucuronide beta-glucuronidase
   H2O + thiomethyl-sulphoxide-acetaminophen-glucuronide => D-glucuronate + thiomethyl-sulphoxide-conjugate-acetaminophen  (cytosol)
   Genes: 1154899.3.311_56.peg

173. Eltrombopag M3 (Glucuronide Conjugate) beta-glucuronidase
   2 S-Adenosyl-L-homocysteine + Eltrombopag M3 (Glucuronide Conjugate) + 4 H+ + 2 NADH => 2 S-Adenosyl-L-methionine + D-glucuronate + 2 NAD+ + Sb-611855 (Intermediate Of M3)  (cytosol)
   Genes: 1154899.3.311_56.peg

174. glucuronide-conjugate of 3-methoxy-acetaminophen beta-glucuronidase
   S-Adenosyl-L-methionine + glucuronide-conjugate of 3-methoxy-acetaminophen + H2O => 3-methoxy-acetaminophen + S-Adenosyl-L-homocysteine + D-glucuronate + H+  (cytosol)
   Genes: 1154899.3.311_56.peg